Model Exported from COBRA Toolbox (emilpaulitz/PCM): C5-Branched dibasic acid metabolism
Organism: an organism or community that the file does not name
9 reactions and 3 genes.

reaction | equation | compartment | EC | gene rule | PMID
R00994_EXP_1: (2R,3S)-3-methylmalate:NAD+ oxidoreductase | NADH + 2 H+, proton + 2-Oxobutanoate + CO2, carbon dioxide + 1.34583 prot_Q9SA14 → D-erythro-3-Methylmalate + NAD+ | chloroplast | 1.1.1.85 | At1g31180 | -
R00994_REV_EXP_1: (2R,3S)-3-methylmalate:NAD+ oxidoreductase (reversible) | D-erythro-3-Methylmalate + NAD+ + 1.34583 prot_Q9SA14 → NADH + 2 H+, proton + 2-Oxobutanoate + CO2, carbon dioxide | chloroplast | 1.1.1.85 | At1g31180 | -
R00994_EXP_2: (2R,3S)-3-methylmalate:NAD+ oxidoreductase | NADH + 2 H+, proton + 2-Oxobutanoate + CO2, carbon dioxide + 1.33122 prot_P93832 → D-erythro-3-Methylmalate + NAD+ | chloroplast | 1.1.1.85 | At1g80560 | -
R00994_REV_EXP_2: (2R,3S)-3-methylmalate:NAD+ oxidoreductase (reversible) | D-erythro-3-Methylmalate + NAD+ + 1.33122 prot_P93832 → NADH + 2 H+, proton + 2-Oxobutanoate + CO2, carbon dioxide | chloroplast | 1.1.1.85 | At1g80560 | -
R00994_EXP_3: (2R,3S)-3-methylmalate:NAD+ oxidoreductase | NADH + 2 H+, proton + 2-Oxobutanoate + CO2, carbon dioxide + 1.35549 prot_Q9FMT1 → D-erythro-3-Methylmalate + NAD+ | chloroplast | 1.1.1.85 | At5g14200 | -
R00994_REV_EXP_3: (2R,3S)-3-methylmalate:NAD+ oxidoreductase (reversible) | D-erythro-3-Methylmalate + NAD+ + 1.35549 prot_Q9FMT1 → NADH + 2 H+, proton + 2-Oxobutanoate + CO2, carbon dioxide | chloroplast | 1.1.1.85 | At5g14200 | -
R07399: rxn05109 | H2O, water + Pyruvate + [FA0705] CoA 2:0 [Acetyl coenzyme A] + H+, proton + 0.44804 prot_standard → (R)-2-Methylmalate + CoA | chloroplast | 2.3.3.21 | - | -
R03896: (R)-2-methylmalate hydro-lyase (2-methylmaleate-forming) | (R)-2-Methylmalate + 0.44804 prot_standard → H2O, water + 2-Methylmaleate | chloroplast | 4.2.1.35 | - | -
R03898: 2-methylmaleate hydratase; | H2O, water + 2-Methylmaleate + 0.44804 prot_standard → D-erythro-3-Methylmalate | chloroplast | 4.2.1.35 | - | -

Genes: At1g31180, At1g80560, At5g14200